Chloroalkane and chloroalkene degradation in Pseudomonas mendocina (strain ymp)
Subsystem of Path2Models BMID000000140795, a genome-scale metabolic model of Pseudomonas mendocina (strain ymp). It holds 8 reactions and 9 genes.
The model assigns no subsystems; reactions are grouped by the KEGG pathway of their KEGG reaction, so a group may be only a fragment of its pathway. Arrows are two-way because the pipeline did not curate directions.

1. R05237, EC 1.2.1.3
   H2O + trans-3-Chloroallyl aldehyde <-> 2 H(+) + 3-chloroacrylate  (intracellular)
   Genes: Pmen_0440 or Pmen_1964

2. R05238, EC 1.2.1.3
   H2O + cis-3-Chloroallyl aldehyde <-> 2 H(+) + cis-3-Chloroacrylic acid  (intracellular)
   Genes: Pmen_0440 or Pmen_1964

3. trans-3-Chloro-2-propene-1-ol:NAD+ oxidoreductase, EC 1.1.1.1
   H(+) + NADH(2-) + trans-3-Chloroallyl aldehyde <-> 3-chloroprop-2-en-1-ol + NAD(+)  (intracellular)
   Genes: Pmen_0120 or Pmen_0381 or Pmen_2529 or Pmen_3028

4. cis-3-chloro-2-propene-1-ol:NAD+ oxidoreductase, EC 1.1.1.1
   H(+) + NADH(2-) + cis-3-Chloroallyl aldehyde <-> cis-3-chloroprop-2-en-1-ol + NAD(+)  (intracellular)
   Genes: Pmen_0120 or Pmen_0381 or Pmen_2529 or Pmen_3028

5. Formaldehyde:NAD+ oxidoreductase, EC 1.2.1.22, 1.2.1.24, 1.2.1.3, 1.2.1.32, 1.2.1.46, 1.5.1.12
   H2O + formaldehyde + NAD(+) <-> 2 H(+) + NADH(2-) + formate  (intracellular)
   Genes: Pmen_4126

6. Chloroacetaldehyde:NAD+ oxidoreductase, EC 1.2.1.-, 1.2.1.3
   2 H(+) + NADH(2-) + chloroacetate <-> chloroacetaldehyde + H2O + NAD(+)  (intracellular)
   Genes: Pmen_0440 or Pmen_1964

7. 2-chloroethanol:cytochrome c oxidoreductase, EC 1.1.2.8
   2 H(+) + chloroacetaldehyde + 2 ferrocytochrome c <-> 2 ferricytochrome c + 2-chloroethanol  (intracellular)
   Genes: Pmen_1957 or Pmen_1963

8. 2-chloroethanol:cytochrome c oxidoreductase, EC 1.1.2.7
   2 H(+) + 2 a reduced cytochrome cL + chloroacetaldehyde <-> 2-chloroethanol + 2 Cytochrome cL  (intracellular)
   Genes: Pmen_1957 or Pmen_1963

Genes: Pmen_0120, Pmen_0381, Pmen_2529, Pmen_3028, Pmen_0440, Pmen_1964, Pmen_4126, Pmen_1957, Pmen_1963